203275.8 (emmamglass/ProbioticsAndWomensHealth): Fatty Acid Degradation
Organism: Tannerella forsythia 92A2
4 reactions and 3 genes.
The model file names no subsystems; reactions are grouped by the subsystem or pathway that their identifiers have in BiGG, VMH, KEGG or MetaCyc, so a group may be only a fragment of its pathway.
Gene identifiers with a prefix, such as tfo:BFO_1489, appear to be sequence matches in KEGG and can belong to other species.

- Butyryl-CoA + FAD ⇌ FADH2 + Crotonyl-CoA in the cytosol. Butanoyl-CoA:oxygen 2-oxidoreductase (EC 1.3.3.6, 1.3.8.1, 1.3.99.-), encoded by tfo:BFO_1489 or lbj:LBJ_1648 or fnu:FN1424.
- (2E)-Dodecenoyl-CoA + FADH2 → Lauroyl-CoA + FAD in the cytosol. Lauroyl-CoA:(acceptor) 2,3-oxidoreductase (EC 1.3.3.6, 1.3.99.-, 1.3.99.13), encoded by lbj:LBJ_1648.
- (2E)-Octenoyl-CoA + FADH2 → Octanoyl-CoA + FAD in the cytosol. Octanoyl-CoA:oxygen 2-oxidoreductase (EC 1.3.3.6, 1.3.99.-, 1.3.99.13), encoded by lbj:LBJ_1648.
- (2E)-Decenoyl-CoA + FADH2 → Decanoyl-CoA + FAD in the cytosol. Decanoyl-CoA:(acceptor) 2,3-oxidoreductase (EC 1.3.3.6, 1.3.99.-, 1.3.99.13), encoded by lbj:LBJ_1648.

Genes: tfo:BFO_1489, lbj:LBJ_1648, fnu:FN1424